Pyruvate Alanine Serine Interconversions in Leifsonia xyli subsp. xyli str. CTCB07
Subsystem of Leifsonia_xyli_subsp._xyli_str._CTCB07_SEED_model (yw595/SEED), a genome-scale metabolic model of Leifsonia xyli subsp. xyli str. CTCB07. It holds 3 reactions and 2 genes.

1. L-Alanine:3-oxopropanoate aminotransferase (rxn02925), EC 2.6.1.18
   L-Alanine + 3-Oxo-2-methylpropanoate ⇌ Pyruvate + L-3-Amino-isobutyrate  (cytosol)
   Genes: peg.643

2. L-Alanine:NAD+ oxidoreductase (deaminating) (rxn00278), EC 1.4.1.1
   H2O + NAD + L-Alanine ⇌ NADH + NH3 + Pyruvate + H+  (cytosol)
   Genes: peg.656

3. L-Alanine:3-oxopropanoate aminotransferase (rxn00656), EC 2.6.1.18
   L-Alanine + 3-Oxopropanoate ⇌ Pyruvate + beta-Alanine  (cytosol)
   Genes: peg.643

Genes: peg.643, peg.656